# Cardiolipin Biosynthesis CL(22:6(4Z,7Z,10Z,13Z,16Z,19Z)/20:4(5Z,8Z,11Z,14Z)/18:2(9Z,12Z)/20:3(11Z,14Z,17Z)) (SMP0251275)

Organism: Homo sapiens
Category: Metabolite Pathway / Metabolic

## Description
Cardiolipin (CL) is an important component of the inner mitochondrial membrane where it constitutes about 20% of the total lipid composition. It is essential for the optimal function of numerous enzymes that are involved in mitochondrial energy metabolism (Wikipedia). Cardiolipin biosynthesis occurs mainly in the mitochondria, but there also exists an alternative synthesis route for CDP-diacylglycerol that takes place in the endoplasmic reticulum. This second route may supplement this pathway. All membrane-localized enzymes are coloured dark green in the image. First, dihydroxyacetone phosphate (or glycerone phosphate) from glycolysis is used by the cytosolic enzyme glycerol-3-phosphate dehydrogenase [NAD(+)] to synthesize sn-glycerol 3-phosphate. Second, the mitochondrial outer membrane enzyme glycerol-3-phosphate acyltransferase esterifies an acyl-group to the sn-1 position of sn-glycerol 3-phosphate to form 1-acyl-sn-glycerol 3-phosphate (lysophosphatidic acid or LPA). Third, the enzyme 1-acyl-sn-glycerol-3-phosphate acyltransferase converts LPA into phosphatidic acid (PA or 1,2-diacyl-sn-glycerol 3-phosphate) by esterifying an acyl-group to the sn-2 position of the glycerol backbone. PA is then transferred to the inner mitochondrial membrane to continue cardiolipin synthesis. Fourth, magnesium-dependent phosphatidate cytidylyltransferase catalyzes the conversion of PA into CDP-diacylglycerol. Fifth, CDP-diacylglycerol--glycerol-3-phosphate 3-phosphatidyltransferase synthesizes phosphatidylglycerophosphate (PGP). Sixth, phosphatidylglycerophosphatase and protein-tyrosine phosphatase dephosphorylates PGP to form phosphatidylglycerol (PG). Last, cardiolipin synthase catalyzes the synthesis of cardiolipin by transferring a phosphatidyl group from a second CDP-diacylglycerol to PG. It requires a divalent metal cation cofactor.

## Reactions among these elements
1. Dihydroxyacetone phosphate + NADH => Glycerol 3-phosphate + NAD; catalyst: Glycerol-3-phosphate dehydrogenase [NAD(+)], cytoplasmic (GPD1)
2. Docosahexaenoyl-CoA + Glycerol 3-phosphate => Coenzyme A + LysoPA(22:6(4Z,7Z,10Z,13Z,16Z,19Z)/0:0); catalyst: Glycerol-3-phosphate acyltransferase (GPAM)
3. LysoPA(22:6(4Z,7Z,10Z,13Z,16Z,19Z)/0:0) + Arachidonyl-CoA => PA(22:6(4Z,7Z,10Z,13Z,16Z,19Z)/20:4(5Z,8Z,11Z,14Z)) + Coenzyme A; catalyst: 1-Acyl-sn-glycerol-3-phosphate acyltransferase epsilon (AGPAT5)
4. Cytidine triphosphate + PA(22:6(4Z,7Z,10Z,13Z,16Z,19Z)/20:4(5Z,8Z,11Z,14Z)) => Pyrophosphate + CDP-DG(22:6(4Z,7Z,10Z,13Z,16Z,19Z)/20:4(5Z,8Z,11Z,14Z)); catalyst: Phosphatidate cytidylyltransferase 2 (CDS2)
5. CDP-DG(22:6(4Z,7Z,10Z,13Z,16Z,19Z)/20:4(5Z,8Z,11Z,14Z)) + Glycerol 3-phosphate => PGP(22:6(4Z,7Z,10Z,13Z,16Z,19Z)/20:4(5Z,8Z,11Z,14Z)) + Cytidine monophosphate; catalyst: CDP-diacylglycerol--glycerol-3-phosphate 3-phosphatidyltransferase, mitochondrial (PGS1)

## Proteins
Glycerol-3-phosphate dehydrogenase [NAD(+)], cytoplasmic (GPD1, P21695); 1-Acyl-sn-glycerol-3-phosphate acyltransferase epsilon (AGPAT5, Q9NUQ2); Phosphatidate cytidylyltransferase 2 (CDS2, O95674); CDP-diacylglycerol--glycerol-3-phosphate 3-phosphatidyltransferase, mitochondrial (PGS1, Q32NB8); Phosphatidylglycerophosphatase and protein-tyrosine phosphatase 1 (PTPMT1, Q8WUK0); Cardiolipin synthase (CRLS1, Q9UJA2); Glycerol-3-phosphate acyltransferase

## Genes in the diagram
GPAM

## Metabolites
Arachidonyl-CoA; CDP-DG(22:6(4Z,7Z,10Z,13Z,16Z,19Z)/20:4(5Z,8Z,11Z,14Z)); Coenzyme A; Cytidine monophosphate; Cytidine triphosphate; Dihydroxyacetone phosphate; Docosahexaenoyl-CoA; Glycerol 3-phosphate; Hydrogen Ion; LysoPA(22:6(4Z,7Z,10Z,13Z,16Z,19Z)/0:0); NAD; NADH; PA(22:6(4Z,7Z,10Z,13Z,16Z,19Z)/20:4(5Z,8Z,11Z,14Z)); PG(16:0/16:0); PGP(22:6(4Z,7Z,10Z,13Z,16Z,19Z)/20:4(5Z,8Z,11Z,14Z)); Phosphate; Pyrophosphate; Water

## References
PMID 16678169, PMID 21173190, PMID 22409430, PMID 16460752, PMID 24549054, PMID 7772607, PMID 14702039, PMID 17974005